Bacteroides uniformis ATCC 8492 (cgj-tang/MAMBO_MCMC_run): Glutamate metabolism
Organism: Bacteroides uniformis ATCC 8492
7 reactions and 11 genes.
The model file names no subsystems; reactions are grouped by the subsystem or pathway that their identifiers have in BiGG, VMH, KEGG or MetaCyc, so a group may be only a fragment of its pathway.

- ATP + L-glutamate(1-) + Ammonium -> ADP + L-glutamine + proton + hydrogenphosphate in the cytosol. glutamine synthetase (EC 6.3.1.2), encoded by 411479.10.peg.1979 [g343] or 411479.10.peg.3885 [g344] or 411479.10.peg.4108 [g345].
- L-glutamine + Water -> L-glutamate(1-) + Ammonium in the cytosol. glutaminase (EC 3.5.1.2), encoded by 411479.10.peg.3709 [g352].
- L-glutamate(1-) + proton -> 4-Aminobutanoate + carbon dioxide in the cytosol. Glutamate Decarboxylase (EC 4.1.1.15), encoded by 0000000.0.peg.3708 [g348].
- L-glutamate(1-) + Water + Nicotinamide adenine dinucleotide -> 2-Oxoglutarate + proton + Nicotinamide adenine dinucleotide - reduced + Ammonium in the cytosol. glutamate dehydrogenase (NAD) (EC 1.4.1.4), encoded by 411479.10.peg.1726 [g349] or 411479.10.peg.1745 [g350].
- L-glutamate(1-) + Water + Nicotinamide adenine dinucleotide phosphate <-> 2-Oxoglutarate + proton + Nicotinamide adenine dinucleotide phosphate - reduced + Ammonium in the cytosol. glutamate dehydrogenase (NADP) (EC 1.4.1.4), encoded by 411479.10.peg.1726 [g349] or 411479.10.peg.1745 [g350].
- 2 L-glutamate(1-) + Nicotinamide adenine dinucleotide phosphate <-> 2-Oxoglutarate + L-glutamine + proton + Nicotinamide adenine dinucleotide phosphate - reduced in the cytosol. L-Glutamate:NADP+ oxidoreductase (transaminating) (EC 1.4.1.13), encoded by 0000000.0.peg.2017 [g353] and 0000000.0.peg.2018 [g354].
- 2-Oxoglutarate + L-glutamine + proton + Nicotinamide adenine dinucleotide phosphate - reduced -> 2 L-glutamate(1-) + Nicotinamide adenine dinucleotide phosphate in the cytosol. glutamate synthase (NADPH) (EC 1.4.1.13), encoded by 411479.10.peg.2017 [g358] and 411479.10.peg.2018 [g359].

Genes: 411479.10.peg.1979, 411479.10.peg.3885, 411479.10.peg.4108, 0000000.0.peg.3708, 411479.10.peg.1726, 411479.10.peg.1745, 411479.10.peg.3709, 0000000.0.peg.2017, 0000000.0.peg.2018, 411479.10.peg.2017, 411479.10.peg.2018